WT_bin_22_pep (JianfengLiu1/Biohydrogen_GEMs_iMeta): Methionine Metabolism
Organism: an organism or community that the file does not name
13 reactions and 8 genes.
The model file names no subsystems; reactions are grouped by the subsystem or pathway that their identifiers have in BiGG, VMH, KEGG or MetaCyc, so a group may be only a fragment of its pathway.

reaction | equation | compartment | EC | gene rule | PMID
Adenosylhomocysteinase | S-Adenosyl-L-homocysteine + H2O <=> Adenosine + L-Homocysteine | cytosol | 3.3.1.1 | WT_bin_22_GM001314 | -
O-succinylhomoserine lyase (H2S) | Hydrogen sulfide + O-Succinyl-L-homoserine <=> H+ + L-Homocysteine + Succinate | cytosol | 2.5.1.-, 2.5.1.48 | WT_bin_22_GM000055 | -
Methionine synthase | 5-Methyltetrahydrofolate + L-Homocysteine => L-Methionine + 5,6,7,8-Tetrahydrofolate | cytosol | 2.1.1.13 | - | -
Methionine adenosyltransferase | ATP + H2O + L-Methionine => S-Adenosyl-L-methionine + Phosphate + Diphosphate | cytosol | 2.5.1.6 | WT_bin_22_GM001313 | -
Methionine oxidation (spontaneous) | Hydrogen peroxide + L-Methionine => H2O + L-Methionine Sulfoxide | cytosol | - | none (spontaneous) | -
L-methionine-S-oxide reductase | L-Methionine Sulfoxide + Reduced thioredoxin => H2O + L-Methionine + Oxidized thioredoxin | cytosol | 1.8.4.13, 1.8.4.14 | WT_bin_22_GM000530 or WT_bin_22_GM001192 | -
Methionine oxidation 2 (spontaneous) | Hydrogen peroxide + L-Methionine => H2O + L-methionine-R-sulfoxide | cytosol | - | none (spontaneous) | -
L-methionine-R-sulfoxide reductase | L-methionine-R-sulfoxide + Reduced thioredoxin => H2O + L-Methionine + Oxidized thioredoxin | cytosol | 1.8.4.14 | WT_bin_22_GM000530 or WT_bin_22_GM001192 | -
Homoserine O trans acetylase | Acetyl-CoA + L-Homoserine => O Acetyl L homoserine + CoA | cytosol | 2.3.1.31 | WT_bin_22_GM000263 | -
O acetylhomoserine  thiol  lyase | O Acetyl L homoserine + Hydrogen sulfide => Acetate + H+ + L-Homocysteine | cytosol | 2.5.1.49 | WT_bin_22_GM000055 | -
Cystathionine g lyase | L-Cystathionine + H2O => 2-Oxobutanoate + L-Cysteine + Ammonium | cytosol | 4.4.1.1 | WT_bin_22_GM001078 | -
O-succinylhomoserine lyase (L-cysteine) | L-Cysteine + O-Succinyl-L-homoserine => L-Cystathionine + H+ + Succinate | cytosol | 2.5.1.48 | - | -
Cystathionine b-lyase | L-Cystathionine + H2O => L-Homocysteine + Ammonium + Pyruvate | cytosol | 4.4.1.8 | WT_bin_22_GM000900 | -

Genes: WT_bin_22_GM001314, WT_bin_22_GM000055, WT_bin_22_GM001078, WT_bin_22_GM000900, WT_bin_22_GM000263, WT_bin_22_GM001313, WT_bin_22_GM000530, WT_bin_22_GM001192